One subsystem of 74426.49 (emmamglass/Bacterial_Pathogens_GENRE_Database), a genome-scale metabolic model of Collinsella aerofaciens: 4 reactions and 3 genes.
The model file names no subsystems; reactions are grouped by the subsystem or pathway that their identifiers have in BiGG, VMH, KEGG or MetaCyc, so a group may be only a fragment of its pathway.
Gene identifiers with a prefix, such as dhy:DESAM_22496, appear to be sequence matches in KEGG and can belong to other species.

1. rxn07824, EC 1.12.99.6, 1.2.7.1, 1.2.99.2
   2,4-Diamino-6-nitrotoluene <-> 2,4-Diamino-6-hydroxylaminotoluene  (cytosol)
   Genes: dhy:DESAM_22496 or gbm:Gbem_0071

2. rxn07804, EC 1.-.-.-
   Trinitrotoluene + 2 NADPH + 2 H+ <-> 4-Hydroxylamino-2,6-dinitrotoluene + H2O + 2 NADP  (cytosol)
   Genes: ibu:IB211_02968

3. rxn07807, EC 1.-.-.-
   2 NADH + 2 H+ + Trinitrotoluene <-> H2O + 2 NAD + 4-Hydroxylamino-2,6-dinitrotoluene  (cytosol)
   Genes: ibu:IB211_02968

4. rxn07832, EC 1.-.-.-
   2 NADH + 2 H+ + Trinitrotoluene <-> 2-Hydroxylamino-4,6-dinitrotoluene + H2O + 2 NAD  (cytosol)
   Genes: ibu:IB211_02968

Genes: dhy:DESAM_22496, gbm:Gbem_0071, ibu:IB211_02968

Subsystem: Nitrotoluene degradation